Geraniol degradation in Clostridium beijerinckii ATCC 35702
Subsystem of Clostridium_beijerinckii_ATCC_35702_SA-1_SEED_model (marcelo-nd/bacarena_DF), a genome-scale metabolic model of Clostridium beijerinckii ATCC 35702. It holds 3 reactions and 2 genes.
The model file names no subsystems; reactions are grouped by the subsystem or pathway that their identifiers have in BiGG, VMH, KEGG or MetaCyc, so a group may be only a fragment of its pathway.

reaction | equation | compartment | EC | gene rule | PMID
rxn07875 | H2O + NAD + Geranial <-> NADH + 2 H+ + Geranic acid | cytosol_0 | 1.2.1.-, 1.2.1.86 | fig|864803.3.peg.1877 or fig|864803.3.peg.543 | -
rxn07876 | H2O + NAD + (R)-(+)-Citronellal <-> NADH + 2 H+ + Citronellate | cytosol_0 | 1.2.1.- | fig|864803.3.peg.543 or fig|864803.3.peg.1877 | -
rxn07885 | H2O + NAD + (S)-(-)-Citronellal <-> NADH + 2 H+ + Citronellate | cytosol_0 | 1.2.1.- | fig|864803.3.peg.543 or fig|864803.3.peg.1877 | -

Genes: fig|864803.3.peg.1877, fig|864803.3.peg.543